Toluene degradation in Acidithiobacillus caldus (strain SM-1)
Subsystem of Path2Models BMID000000141168, a genome-scale metabolic model of Acidithiobacillus caldus (strain SM-1). It holds 3 reactions and 2 genes.
The model assigns no subsystems; reactions are grouped by the KEGG pathway of their KEGG reaction, so a group may be only a fragment of its pathway. Arrows are two-way because the pipeline did not curate directions.

reaction | equation | compartment | EC | gene rule | PMID
dienelactone hydrolase | H2O + 3-Chloro-2-methyldienelactone <-> H(+) + 3-chloro-2-methyl-maleylacetate | intracellular | 3.1.1.45 | ATC_RS04860 | -
dienelactone hydrolase | H2O + 2-chloro-5-methyl-dienelactone <-> H(+) + 2-chloro-5-methyl-maleylacetate | intracellular | 3.1.1.-, 3.1.1.45 | ATC_RS04860 | -
Toluene,NADPH:oxogen oxidoreductase (3-hydroxylating) | H2O + 3-phenylphenol + NADP(+) <-> H(+) + dioxygen + NADPH + toluene | intracellular | 1.14.13.- | tolQ | -

Genes: ATC_RS04860, tolQ